blankName (saracardoso/Metabolic_Models): Glycine, serine and threonine metabolism
Organism: Homo sapiens
63 reactions and 50 genes.

reaction | equation | compartment | EC | gene rule | PMID
MAR00457 | ATP + glycerate -> 3-phospho-D-glycerate + ADP + H+ | cytosol | 2.7.1.31 | GLYCTK | 16753811, 216417, 2537226, 6252205 Closed in the default model.
MAR03839 | 3-phospho-D-glycerate + NAD+ <-> 3-phosphonooxypyruvate + H+ + NADH | cytosol | 1.1.1.95 | PHGDH or UBAC2 | 14645240
MAR03841 | 3-phosphonooxypyruvate + glutamate <-> 3-phosphoserine + AKG | cytosol | 2.6.1.52 | PSAT1 | 12633500, 6089514
MAR03843 | 3-phosphoserine + H2O -> Pi + serine | cytosol | 3.1.3.3 | VPS29 or PSPH | 4307821 Closed in the default model.
MAR03845 | serine + THF <-> 5,10-methylene-THF + glycine + H2O | cytosol | 2.1.2.1 | SHMT1 | 10762066, 6821365, 8505317
MAR03901 | glycine + SAM -> H+ + SAH + sarcosine | cytosol | 2.1.1.20 | GNMT | 9597750 Closed in the default model.
MAR04700 | formaldehyde + H+ + NADPH + sarcosine -> dimethylglycine + H2O + NADP+ | cytosol | 1.5.8.4 | PDPR or DMGDH | - Closed in the default model.
MAR04582 | arginine + glycine -> guanidinoacetate + ornithine | cytosol | 2.1.4.1 | GATM | 15465786, 9148748 Closed in the default model.
Formation of Hexanoyl-Glycine | glycine + hexanoyl-CoA -> CoA + H+ + Hexanoyl-Glycine | cytosol | 2.3.1.13 | GLYAT | 500826, 8283379, 22133302, 8725270 Closed in the default model.
Formation of Suberyl-Glycine | glycine + Suberyl Coenzyme A -> CoA + H+ + Suberyl-Glycine | cytosol | 2.3.1.13 | GLYAT | 2775902, 947635 Closed in the default model.
MAR03883 | serine -> H+ + NH3 + pyruvate | cytosol | 4.3.1.17, 4.3.1.19 | SDS or SDSL or SRR | 4433562 Closed in the default model.
MAR04198 | pyruvate + serine -> alanine + hydroxypyruvate | cytosol | 2.6.1.51 | AGXT | 10347152, 6469715
MAR04200 | serine -> dehydroalanine + H2O | cytosol | 4.3.1.17, 4.3.1.19 | SDS or SDSL or SRR | 4433562
MAR03974 | dehydroalanine + H2O -> H+ + NH3 + pyruvate | cytosol | 4.3.1.17, 4.3.1.19 | SDS or SDSL or SRR | 15618015, 4156834 Closed in the default model.
MAR00460 | ATP + glycerate -> 3-phospho-D-glycerate + ADP + H+ | mitochondria | 2.7.1.31 | GLYCTK | 16753811, 216417, 2537226, 6252205 Closed in the default model.
MAR03750 | CoA + H+ + isobutyrylglycine -> glycine + isobutyryl-CoA | mitochondria | 2.3.1.13 | GLYAT or GLYATL2 or GLYATL1 | 3707752 Closed in the default model.
MAR03771 | CoA + H+ + isovalerylglycine <-> glycine + isovaleryl-CoA | mitochondria | 2.3.1.13 | GLYAT or GLYATL2 or GLYATL1 | 3707752
MAR03782 | 2-methylbutyryl-CoA + glycine -> 2-methylbutyrylglycine + CoA + H+ | mitochondria | 2.3.1.13 | GLYAT or GLYATL2 or GLYATL1 | 3707752 Closed in the default model.
MAR03847 | CoA + L-2-amino-3-oxobutanoic acid <-> acetyl-CoA + glycine | mitochondria | 2.3.1.29 | GCAT | -
Acetylation of Glycine | acetyl-CoA + glycine -> CoA + H+ + Acetyl-Glycine | mitochondria | - | - | 24816252
Acetylation of Threonine | acetyl-CoA + threonine -> CoA + H+ + Acetyl-Threonine | mitochondria | - | - | 24816252 Closed in the default model.
Acetylation of Homoserine | acetyl-CoA + homoserine -> CoA + H+ + Acetylhomoserine | mitochondria | - | - | 24816252 Closed in the default model.
MAR04742 | glycine + H+ + succinyl-CoA -> 5-aminolevulinate + CO2 + CoA | mitochondria | 2.3.1.37 | ALAS1 or ALAS2 or CPNE7 | 7592562 Closed in the default model.
MAR04792 | 5,10-methylene-THF + glycine + H2O <-> serine + THF | mitochondria | 2.1.2.1 | SHMT2 | 10762066, 6821365, 8505317
MAR08434 | S-aminomethyldihydrolipoamide + THF -> 5,10-methylene-THF + dihydrolipoamide + H+ + NH3 | mitochondria | 1.8.1.4, 2.1.2.10 | DLD and GCSH and AMT and GLDC | -
MAR06409 | H+ + lipoamide + NADH <-> dihydrolipoamide + NAD+ | mitochondria | 1.8.1.4, 2.1.2.10 | DLD and GCSH and AMT and GLDC | 2643922
MAR08436 | S-aminomethyldihydrolipoylprotein + THF -> 5,10-methylene-THF + dihydrolipoylprotein + H+ + NH3 | mitochondria | 1.8.1.4, 2.1.2.10 | DLD and GCSH and AMT and GLDC | -
MAR08437 | H+ + lipoylprotein + NADH <-> dihydrolipoylprotein + NAD+ | mitochondria | 1.8.1.4, 2.1.2.10 | DLD and GCSH and AMT and GLDC | -
MAR08433 | glycine + H+ + lipoamide -> CO2 + S-aminomethyldihydrolipoamide | mitochondria | 1.8.1.4, 2.1.2.10 | DLD and GCSH and AMT and GLDC | -
MAR08435 | glycine + H+ + lipoylprotein -> CO2 + S-aminomethyldihydrolipoylprotein | mitochondria | 1.4.4.2 | DLD and GCSH and AMT and GLDC | -
Formation of Propionyl-Glycine | glycine + propanoyl-CoA -> CoA + H+ + Propionyl-Glycine | mitochondria | 2.3.1.13 | GLYAT | - Closed in the default model.
Formation of Tiglylglycine | glycine + tiglyl-CoA -> CoA + H+ + Tiglyl Glycine | mitochondria | 2.3.1.13 | GLYAT | - Closed in the default model.
MAR03770 | 3-methylcrotonyl-CoA + FADH2 <-> FAD + isovaleryl-CoA | mitochondria | 1.3.8.5 | ACADSB | -
MAR03752 | FADH2 + methacrylyl-CoA <-> FAD + isobutyryl-CoA | mitochondria | 1.3.8.5 | ACADSB | -
MAR03772 | 3-methylcrotonoylglycine + CoA + H+ -> 3-methylcrotonyl-CoA + glycine | mitochondria | 2.3.1.13 | GLYAT or GLYATL2 or GLYATL1 | 657530, 11406611 Closed in the default model.
MAR03784 | 2-methylbutyryl-CoA + FAD <-> FADH2 + tiglyl-CoA | mitochondria | 1.3.8.5 | ACADSB | -
MAR03849 | H2O + O2 + sarcosine -> formaldehyde + glycine + H2O2 | peroxisome | 1.5.3.1, 1.5.99.1 | SARDH or PIPOX | - Closed in the default model.
MAR04789 | glycine + H2O + O2 -> glyoxalate + H+ + H2O2 + NH3 | peroxisome | 1.4.3.3 | DAO | - Closed in the default model.
MAR04791 | alanine + glyoxalate -> glycine + pyruvate | peroxisome | 2.6.1.44 | AGXT | - Closed in the default model.
MAR04467 | pyruvate + serine -> alanine + hydroxypyruvate | peroxisome | 2.6.1.51 | AGXT | - Closed in the default model.
MAR03852 | aminoacetone + H2O + O2 -> H+ + H2O2 + methylglyoxal + NH3 | cytosol | 1.4.3.21 | AOC3 | - Closed in the default model.
MAR03856 | H+ + methylglyoxal + NADH -> D-lactaldehyde + NAD+ | cytosol | 1.1.1.79, 1.1.1.81 | GRHPR | -
MAR03860 | H+ + L-2-amino-3-oxobutanoic acid -> aminoacetone + CO2 | mitochondria | - | - | -
MAR03939 | 2-amino-3-oxoadipate + CoA -> glycine + succinyl-CoA | mitochondria | 2.3.1.37 | ALAS1 or ALAS2 or CPNE7 | 7592562 Closed in the default model.
MAR04199 | H2O + N-acetyl-L-alanine -> acetate + alanine | cytosol | 3.5.1.14 | ABHD14A-ACY1 or ACY1 | 9518469 Closed in the default model.
MAR04584 | ATP + creatine <-> ADP + creatine-phosphate + H+ | cytosol | 2.7.3.2 | CKM or CKMT2 or CKB or CKMT1A or CKMT1B | -
MAR04696 | choline + NAD+ -> betaine_aldehyde + H+ + NADH | cytosol | 1.1.99.1 | CHDH | -
MAR04697 | betaine_aldehyde + H2O + NAD+ -> betaine + 2 H+ + NADH | cytosol | 1.2.1.8 | ALDH7A1 | 10505788, 7646513
MAR04699 | betaine + homocysteine -> dimethylglycine + methionine | cytosol | 2.1.1.5 | BHMT2 or BHMT | - Closed in the default model.
MAR04698 | betaine_aldehyde + H2O + NADP+ -> betaine + 2 H+ + NADPH | cytosol | 1.2.1.8 | ALDH7A1 | 10505788, 7646513 Closed in the default model.
MAR04788 | alanine + glyoxalate -> glycine + pyruvate | mitochondria | 2.6.1.44 | AGXT2 or AGXT | - Closed in the default model.
MAR08439 | dimethylglycine + FAD + H2O -> FADH2 + formaldehyde + sarcosine | mitochondria | 1.5.8.4 | DMGDH | - Closed in the default model.
MAR08441 | choline + FAD -> betaine_aldehyde + FADH2 | mitochondria | 1.1.99.1 | CHDH | - Closed in the default model.
MAR08440 | betaine_aldehyde + H2O + NAD+ -> betaine + 2 H+ + NADH | mitochondria | 1.2.1.8 | ALDH7A1 | - Closed in the default model.
MAR09718 | ATP + homoserine -> ADP + H+ + O-phospho-L-homoserine | cytosol | 2.7.1.39 | - | -
MAR09486 | H2O + O-phospho-L-homoserine -> Pi + threonine | cytosol | 4.2.3.1 | THNSL1 | -
MAR04284 | threonine -> acetaldehyde + glycine | cytosol | - | - | - Closed in the default model.
MAR04348 | threonine -> 2-oxobutyrate + H+ + NH3 | cytosol | 4.3.1.19 | SDS or SDSL | - Closed in the default model.
MAR08442 | 2-oxobutyrate + CoA + NAD+ -> CO2 + NADH + propanoyl-CoA | cytosol | 1.2.7.2 | - | - Closed in the default model.
MAR05392 | 6 ATP + 6 glutamate + THF -> 6 ADP + 6 H+ + 6 Pi + THF-hexaglutamate | cytosol | 6.3.2.17 | FPGS | 16859665, 2645826, 2695555, 7027025, 7142207
MAR05393 | 6 H2O + THF-hexaglutamate -> 6 glutamate + THF | cytosol | 3.4.19.9 | GGH | 12909365, 16859665
MAR07702 | glyoxalate + H+ + NADPH <-> glycolate + NADP+ | cytosol | 1.1.1.79, 1.1.1.81 | GRHPR | -
MAR07703 | glycolate + O2 -> glyoxalate + H2O2 | cytosol | 1.1.3.15 | HAO1 or HAO2 | - Closed in the default model.

Genes: GLYCTK, GLYAT, GLYATL2, GLYATL1, ACADSB, PHGDH, UBAC2, PSAT1, VPS29, PSPH, SHMT1, GCAT, SARDH, PIPOX, AOC3, GRHPR, SDS, SDSL, SRR, GNMT, ALAS1, ALAS2, CPNE7, AGXT, ABHD14A-ACY1, ACY1, GATM, CKM, CKMT2, CKB, CKMT1A, CKMT1B, CHDH, ALDH7A1, BHMT2, BHMT, PDPR, DMGDH, AGXT2, DAO, SHMT2, FPGS, GGH, DLD, GCSH, AMT, GLDC, HAO1, HAO2, THNSL1